A KEGG organism pathway
Organism: Oceanimonas pelagia (Prokaryotes > Bacteria > other Gammaproteobacteria > Oceanimonas) (part 3 of 9)
Genes are placed on KEGG's reference pathway by orthology. The organism may not use every step.

Reaction sequence 16:
- Alternative to steps 2-3: 2-Methylcitrate <=> (Z)-But-2-ene-1,2,3-tricarboxylate. 2-Methylcitrate <=> (Z)-But-2-ene-1,2,3-tricarboxylate + H2O (R04424, EC 4.2.1.79). Catalysed by 2-methylcitrate dehydratase: PU634_05740.
Step 4: (Z)-But-2-ene-1,2,3-tricarboxylate <=> (2S,3R)-3-Hydroxybutane-1,2,3-tricarboxylate. (2S,3R)-3-Hydroxybutane-1,2,3-tricarboxylate <=> (Z)-But-2-ene-1,2,3-tricarboxylate + H2O (R04425, EC 4.2.1.99). Catalysed by aconitate hydratase 2 / 2-methylisocitrate dehydratase: acnB; aconitate hydratase A / 2-methylisocitrate dehydratase: acnA.
Step 5: (2S,3R)-3-Hydroxybutane-1,2,3-tricarboxylate <=> Succinate. (2S,3R)-3-Hydroxybutane-1,2,3-tricarboxylate <=> Pyruvate + Succinate (R00409, EC 4.1.3.30). Catalysed by isocitrate/methylisocitrate lyase: PU634_11090; methylisocitrate lyase: prpB (PU634_07600).
Step 6: Succinate <=> Fumarate. Reaction R02164 (sdhA, PU634_08350, sdhC, sdhD), as in step 8 of reaction sequence 4.
Step 7: Fumarate <=> (S)-Malate. Reaction R01082 (PU634_07935, PU634_15035), as in step 9 of reaction sequence 4.
Step 8: (S)-Malate <=> Oxaloacetate. Reaction R00342 (mdh), as in step 10 of reaction sequence 4.

Reaction sequence 17 (genes listed for only part of it):
Step 1: Sulfur-carrier protein <=> Adenylyl-[sulfur-carrier protein]. Sulfur-carrier protein + ATP <=> Adenylyl-[sulfur-carrier protein] + Diphosphate (R07459, EC 2.7.7.73). Catalysed by sulfur carrier protein ThiS adenylyltransferase: moeB (PU634_15340).
Step 2: Adenylyl-[sulfur-carrier protein] <=> Thiocarboxy-[sulfur-carrier protein]. [Enzyme]-S-sulfanylcysteine + Adenylyl-[sulfur-carrier protein] + Reduced acceptor <=> AMP + Thiocarboxy-[sulfur-carrier protein] + [Enzyme]-cysteine + Acceptor (R07461, EC 2.8.1.4). Catalysed by tRNA uracil 4-sulfurtransferase: thiI (PU634_11650).
Step 3: New starting compound: L-Tyrosine <=> Iminoglycine. L-Tyrosine + S-Adenosyl-L-methionine + Reduced acceptor <=> Iminoglycine + 4-Cresol + 5'-Deoxyadenosine + L-Methionine + Acceptor (R10246, EC 4.1.99.19). Catalysed by 2-iminoacetate synthase: thiH (PU634_15325).
Step 4: 1-Deoxy-D-xylulose 5-phosphate + Iminoglycine + Thiocarboxy-[sulfur-carrier protein] <=> 2-[(2R,5Z)-2-Carboxy-4-methylthiazol-5(2H)-ylidene]ethyl phosphate. 1-Deoxy-D-xylulose 5-phosphate + Iminoglycine + Thiocarboxy-[sulfur-carrier protein] <=> 2-[(2R,5Z)-2-Carboxy-4-methylthiazol-5(2H)-ylidene]ethyl phosphate + Sulfur-carrier protein + 2 H2O (R10247, EC 2.8.1.10). Catalysed by thiazole synthase: PU634_15330.
Step 5: 2-[(2R,5Z)-2-Carboxy-4-methylthiazol-5(2H)-ylidene]ethyl phosphate <=> 2-(2-Carboxy-4-methylthiazol-5-yl)ethyl phosphate. Reaction R09977. No gene is listed for this step.
Step 6: New starting compound: Aminoimidazole ribotide <=> 4-Amino-2-methyl-5-(phosphooxymethyl)pyrimidine. Aminoimidazole ribotide + S-Adenosyl-L-methionine <=> 4-Amino-2-methyl-5-(phosphooxymethyl)pyrimidine + 5'-Deoxyadenosine + L-Methionine + Formate + CO (R03472, EC 4.1.99.17). Catalysed by phosphomethylpyrimidine synthase: thiC (PU634_15350).
Step 7: 4-Amino-2-methyl-5-(phosphooxymethyl)pyrimidine <=> 4-Amino-5-hydroxymethyl-2-methylpyrimidine diphosphate. ATP + 4-Amino-2-methyl-5-(phosphooxymethyl)pyrimidine <=> ADP + 4-Amino-5-hydroxymethyl-2-methylpyrimidine diphosphate (R04509, EC 2.7.4.7). Catalysed by hydroxymethylpyrimidine/phosphomethylpyrimidine kinase: thiD (PU634_16150); hydroxymethylpyrimidine kinase / phosphomethylpyrimidine kinase / thiamine-phosphate diphosphorylase: thiE (PU634_15345).
Step 8: 4-Amino-5-hydroxymethyl-2-methylpyrimidine diphosphate + 2-(2-Carboxy-4-methylthiazol-5-yl)ethyl phosphate <=> Thiamin monophosphate. 4-Amino-5-hydroxymethyl-2-methylpyrimidine diphosphate + 2-(2-Carboxy-4-methylthiazol-5-yl)ethyl phosphate <=> Thiamin monophosphate + Diphosphate + CO2 (R10712, EC 2.5.1.3). Catalysed by thiamine-phosphate pyrophosphorylase: thiE (PU634_15300); hydroxymethylpyrimidine kinase / phosphomethylpyrimidine kinase / thiamine-phosphate diphosphorylase: thiE.
Step 9: Thiamin monophosphate <=> Thiamin diphosphate. ATP + Thiamin monophosphate <=> ADP + Thiamin diphosphate (R00617, EC 2.7.4.16). Catalysed by thiamine-monophosphate kinase: thiL (PU634_11720).

Reaction sequence 18:
Step 1: ADP <=> dADP. dADP + Thioredoxin disulfide + H2O <=> Thioredoxin + ADP (R02017, EC 1.17.4.1). Catalysed by ribonucleoside-diphosphate reductase alpha chain: nrdA (PU634_06165); ribonucleoside-diphosphate reductase beta chain: nrdB (PU634_06160).
Step 2: dADP <=> dATP. ATP + dADP <=> ADP + dATP (R01137, EC 2.7.4.6). Catalysed by nucleoside-diphosphate kinase: ndk (PU634_10960).
Step 3: New starting compound: GDP <=> dGDP. dGDP + Thioredoxin disulfide + H2O <=> GDP + Thioredoxin (R02019, EC 1.17.4.1). Catalysed by ribonucleoside-diphosphate reductase alpha chain: nrdA; ribonucleoside-diphosphate reductase beta chain: nrdB.
Step 4: dGDP <=> dGTP. ATP + dGDP <=> ADP + dGTP (R01857, EC 2.7.4.6). Catalysed by nucleoside-diphosphate kinase: ndk.
Step 5: New starting compound: CDP <=> dCDP. dCDP + Thioredoxin disulfide + H2O <=> Thioredoxin + CDP (R02024, EC 1.17.4.1). Catalysed by ribonucleoside-diphosphate reductase alpha chain: nrdA; ribonucleoside-diphosphate reductase beta chain: nrdB.
Step 6: dCDP <=> dCTP. ATP + dCDP <=> ADP + dCTP (R02326, EC 2.7.4.6). Catalysed by nucleoside-diphosphate kinase: ndk.
Step 7: New starting compound: UDP <=> dUDP. dUDP + Thioredoxin disulfide + H2O <=> Thioredoxin + UDP (R02018, EC 1.17.4.1). Catalysed by ribonucleoside-diphosphate reductase alpha chain: nrdA; ribonucleoside-diphosphate reductase beta chain: nrdB.
Step 8: dUDP <=> dUTP. ATP + dUDP <=> ADP + dUTP (R02331, EC 2.7.4.6). Catalysed by nucleoside-diphosphate kinase: ndk.

Reaction sequence 19:
Step 1: Oxaloacetate <=> Phosphoenolpyruvate. ATP + Oxaloacetate <=> ADP + Phosphoenolpyruvate + CO2 (R00341, EC 4.1.1.49). Catalysed by phosphoenolpyruvate carboxykinase (ATP): pckA (PU634_16975).
Step 2: Phosphoenolpyruvate <=> 2-Phospho-D-glycerate. 2-Phospho-D-glycerate <=> Phosphoenolpyruvate + H2O (R00658, EC 4.2.1.11). Catalysed by enolase 1/2/3: eno (PU634_01785).
Step 3: 2-Phospho-D-glycerate <=> 3-Phospho-D-glycerate (R01518, EC 5.4.2.12). Catalysed by 2,3-bisphosphoglycerate-independent phosphoglycerate mutase: gpmM (PU634_15010).
Step 4: 3-Phospho-D-glycerate <=> 3-Phospho-D-glyceroyl phosphate. ATP + 3-Phospho-D-glycerate <=> ADP + 3-Phospho-D-glyceroyl phosphate (R01512, EC 2.7.2.3). Catalysed by phosphoglycerate kinase: PU634_10670.
Step 5: 3-Phospho-D-glyceroyl phosphate <=> D-Glyceraldehyde 3-phosphate. D-Glyceraldehyde 3-phosphate + Orthophosphate + NAD+ <=> 3-Phospho-D-glyceroyl phosphate + NADH + H+ (R01061, EC 1.2.1.12). Catalysed by glyceraldehyde 3-phosphate dehydrogenase (phosphorylating): PU634_09545, gap (PU634_09555).
Step 6: D-Glyceraldehyde 3-phosphate <=> Glycerone phosphate (R01015, EC 5.3.1.1). Catalysed by triosephosphate isomerase (TIM): tpiA (PU634_06915).
Step 7: Glycerone phosphate + D-Glyceraldehyde 3-phosphate <=> D-Fructose 1,6-bisphosphate. D-Fructose 1,6-bisphosphate <=> Glycerone phosphate + D-Glyceraldehyde 3-phosphate (R01068, EC 4.1.2.13). Catalysed by fructose-bisphosphate aldolase, class II: fbaA (PU634_10665).
Step 8: D-Fructose 1,6-bisphosphate <=> D-Fructose 6-phosphate. D-Fructose 1,6-bisphosphate + H2O <=> D-Fructose 6-phosphate + Orthophosphate (R00762, EC 3.1.3.11). Catalysed by fructose-1,6-bisphosphatase II: glpX (PU634_15045); fructose-1,6-bisphosphatase I: fbp (PU634_08375).

Reaction sequence 20:
Step 1: Benzoate <=> (1R,6S)-1,6-Dihydroxycyclohexa-2,4-diene-1-carboxylate. Benzoate + NADH + H+ + Oxygen <=> (1R,6S)-1,6-Dihydroxycyclohexa-2,4-diene-1-carboxylate + NAD+ (R05621, EC 1.14.12.10). Catalysed by benzoate/toluate 1,2-dioxygenase subunit alpha: PU634_15415; benzoate/toluate 1,2-dioxygenase subunit beta: benB (PU634_15420); benzoate/toluate 1,2-dioxygenase reductase component: benC (PU634_15425).
Step 2: (1R,6S)-1,6-Dihydroxycyclohexa-2,4-diene-1-carboxylate <=> Catechol. (1R,6S)-1,6-Dihydroxycyclohexa-2,4-diene-1-carboxylate + NAD+ <=> Catechol + NADH + CO2 + H+ (R00813, EC 1.3.1.25). Catalysed by dihydroxycyclohexadiene carboxylate dehydrogenase: benD (PU634_15430).
Step 3: New starting compound: Toluate <=> cis-1,2-Dihydroxy-4-methylcyclohexa-3,5-diene-1-carboxylate. Toluate + Oxygen + NADH + H+ <=> cis-1,2-Dihydroxy-4-methylcyclohexa-3,5-diene-1-carboxylate + NAD+ (R05290, EC 1.14.12.-). Catalysed by benzoate/toluate 1,2-dioxygenase subunit alpha: PU634_15415; benzoate/toluate 1,2-dioxygenase subunit beta: benB; benzoate/toluate 1,2-dioxygenase reductase component: benC.
Step 4: cis-1,2-Dihydroxy-4-methylcyclohexa-3,5-diene-1-carboxylate <=> 4-Methylcatechol. cis-1,2-Dihydroxy-4-methylcyclohexa-3,5-diene-1-carboxylate + NAD+ <=> 4-Methylcatechol + CO2 + NADH + H+ (R05292, EC 1.3.1.67). Catalysed by dihydroxycyclohexadiene carboxylate dehydrogenase: benD.
Step 5: New starting compound: o-Toluate <=> 1,2-Dihydroxy-6-methylcyclohexa-3,5-dienecarboxylate. o-Toluate + Oxygen + NADH + H+ <=> 1,2-Dihydroxy-6-methylcyclohexa-3,5-dienecarboxylate + NAD+ (R05428, EC 1.14.12.-). Catalysed by benzoate/toluate 1,2-dioxygenase subunit alpha: PU634_15415; benzoate/toluate 1,2-dioxygenase subunit beta: benB; benzoate/toluate 1,2-dioxygenase reductase component: benC.
Step 6: 1,2-Dihydroxy-6-methylcyclohexa-3,5-dienecarboxylate <=> 2,3-Dihydroxytoluene. 1,2-Dihydroxy-6-methylcyclohexa-3,5-dienecarboxylate + NAD+ <=> 2,3-Dihydroxytoluene + NADH + CO2 + H+ (R05314, EC 1.3.1.68). Catalysed by dihydroxycyclohexadiene carboxylate dehydrogenase: benD.
Step 7: New starting compound: m-Methylbenzoate <=> 1,6-Dihydroxy-5-methylcyclohexa-2,4-dienecarboxylate. m-Methylbenzoate + NADH + Oxygen + H+ <=> 1,6-Dihydroxy-5-methylcyclohexa-2,4-dienecarboxylate + NAD+ (R05665, EC 1.14.12.-). Catalysed by benzoate/toluate 1,2-dioxygenase subunit alpha: PU634_15415; benzoate/toluate 1,2-dioxygenase subunit beta: benB; benzoate/toluate 1,2-dioxygenase reductase component: benC.
Step 8: 1,6-Dihydroxy-5-methylcyclohexa-2,4-dienecarboxylate <=> 2,3-Dihydroxytoluene. 1,6-Dihydroxy-5-methylcyclohexa-2,4-dienecarboxylate + NAD+ <=> 2,3-Dihydroxytoluene + CO2 + NADH + H+ (R05309, EC 1.3.1.-). Catalysed by dihydroxycyclohexadiene carboxylate dehydrogenase: benD.

Reaction sequence 21:
Step 1: L-Glutamyl-tRNA(Glu) <=> (S)-4-Amino-5-oxopentanoate. Reaction R04109 (hemA), as in step 2 of reaction sequence 7.
Step 2: (S)-4-Amino-5-oxopentanoate <=> 5-Aminolevulinate. Reaction R02272 (hemL), as in step 3 of reaction sequence 7.
Step 3: 5-Aminolevulinate <=> Porphobilinogen. Reaction R00036 (hemB), as in step 4 of reaction sequence 7.
Step 4: Porphobilinogen <=> Hydroxymethylbilane. Reaction R00084 (hemC), as in step 5 of reaction sequence 7.
Step 5: Hydroxymethylbilane <=> Uroporphyrinogen III. Reaction R03165 (PU634_16055), as in step 6 of reaction sequence 7.
Step 6: Uroporphyrinogen III <=> Precorrin 2. 2 S-Adenosyl-L-methionine + Uroporphyrinogen III <=> 2 S-Adenosyl-L-homocysteine + Precorrin 2 (R03194, EC 2.1.1.107). Catalysed by uroporphyrin-III C-methyltransferase / precorrin-2 dehydrogenase / sirohydrochlorin ferrochelatase: cysG (PU634_14275); uroporphyrin-III C-methyltransferase: PU634_16050.
Step 7: Precorrin 2 <=> Sirohydrochlorin. Precorrin 2 + NAD+ <=> Sirohydrochlorin + NADH + H+ (R03947, EC 1.3.1.76). Catalysed by uroporphyrin-III C-methyltransferase / precorrin-2 dehydrogenase / sirohydrochlorin ferrochelatase: cysG.
Step 8: Sirohydrochlorin <=> Siroheme. Siroheme + 2 H+ <=> Fe2+ + Sirohydrochlorin (R02864, EC 4.99.1.4). Catalysed by uroporphyrin-III C-methyltransferase / precorrin-2 dehydrogenase / sirohydrochlorin ferrochelatase: cysG.

Reaction sequence 22:
Step 1: Chorismate <=> 4-Hydroxybenzoate. Reaction R01302 (PU634_14765), as in step 1 of reaction sequence 15.
Step 2: 4-Hydroxybenzoate + all-trans-Polyprenyl diphosphate <=> 4-Hydroxy-3-polyprenylbenzoate. Reaction R05000 (ubiA), as in step 2 of reaction sequence 15.
Step 3: 4-Hydroxy-3-polyprenylbenzoate <=> 2-Polyprenylphenol. Reaction R04985 (ubiD, PU634_14255), as in step 3 of reaction sequence 15.
Step 4: 2-Polyprenylphenol <=> 2-Polyprenyl-6-hydroxyphenol. 2-Polyprenylphenol + Prephenate + Acceptor <=> 2-Polyprenyl-6-hydroxyphenol + Phenylpyruvate + CO2 + Reduced acceptor (R13439, EC 1.97.1.15). Catalysed by 2-(all-trans-polyprenyl)phenol 6-hydroxylase (prephenate) UbiU: PU634_11020; 2-(all-trans-polyprenyl)phenol 6-hydroxylase (prephenate) UbiV: PU634_11025.
Step 5: 2-Polyprenyl-6-hydroxyphenol <=> 2-Polyprenyl-6-methoxyphenol. Reaction R08769 (ubiG), as in step 5 of reaction sequence 15.
Step 6: 2-Polyprenyl-6-methoxyphenol <=> 2-Methoxy-6-all-trans-polyprenyl-1,4-benzoquinol. 2-Polyprenyl-6-methoxyphenol + Prephenate + Acceptor <=> 2-Methoxy-6-all-trans-polyprenyl-1,4-benzoquinol + Phenylpyruvate + CO2 + Reduced acceptor (R13440, EC 1.97.1.15). Catalysed by 2-(all-trans-polyprenyl)phenol 6-hydroxylase (prephenate) UbiU: PU634_11020; 2-(all-trans-polyprenyl)phenol 6-hydroxylase (prephenate) UbiV: PU634_11025.
Step 7: 2-Methoxy-6-all-trans-polyprenyl-1,4-benzoquinol <=> 5-Methoxy-2-methyl-3-(all-trans-polyprenyl)benzene-1,4-diol. Reaction R09737 (ubiE), as in step 7 of reaction sequence 15.
Step 8: 5-Methoxy-2-methyl-3-(all-trans-polyprenyl)benzene-1,4-diol <=> 3-Demethylubiquinol. 5-Methoxy-2-methyl-3-(all-trans-polyprenyl)benzene-1,4-diol + Prephenate + Acceptor <=> 3-Demethylubiquinol + Phenylpyruvate + CO2 + Reduced acceptor (R13441, EC 1.97.1.15). Catalysed by 2-(all-trans-polyprenyl)phenol 6-hydroxylase (prephenate) UbiU: PU634_11020; 2-(all-trans-polyprenyl)phenol 6-hydroxylase (prephenate) UbiV: PU634_11025.
Step 9: 3-Demethylubiquinol <=> Ubiquinol. Reaction R12657 (ubiG), as in step 9 of reaction sequence 15.

Reaction sequence 23:
Step 1: GTP <=> Formamidopyrimidine nucleoside triphosphate. Reaction R00428 (folE), as in step 1 of reaction sequence 3.
Step 2: Formamidopyrimidine nucleoside triphosphate <=> 2,5-Diaminopyrimidine nucleoside triphosphate. Reaction R05046 (folE), as in step 2 of reaction sequence 3.
Step 3: 2,5-Diaminopyrimidine nucleoside triphosphate <=> 2,5-Diamino-6-(5'-triphosphoryl-3',4'-trihydroxy-2'-oxopentyl)-amino-4-oxopyrimidine. Reaction R05048 (folE), as in step 3 of reaction sequence 3.
Step 4: 2,5-Diamino-6-(5'-triphosphoryl-3',4'-trihydroxy-2'-oxopentyl)-amino-4-oxopyrimidine <=> 7,8-Dihydroneopterin 3'-triphosphate. Reaction R04639 (folE), as in step 4 of reaction sequence 3.
Step 5: 7,8-Dihydroneopterin 3'-triphosphate <=> 6-Carboxy-5,6,7,8-tetrahydropterin. 7,8-Dihydroneopterin 3'-triphosphate + H2O <=> 6-Carboxy-5,6,7,8-tetrahydropterin + Acetaldehyde + Triphosphate (R09959, EC 4.1.2.50). Catalysed by 6-pyruvoyltetrahydropterin/6-carboxytetrahydropterin synthase: queD (PU634_09225).
Step 6: 6-Carboxy-5,6,7,8-tetrahydropterin <=> 7-Carboxy-7-carbaguanine. 6-Carboxy-5,6,7,8-tetrahydropterin <=> 7-Carboxy-7-carbaguanine + Ammonia (R10002, EC 4.3.99.3). Catalysed by 7-carboxy-7-deazaguanine synthase: queE (PU634_09220).
Step 7: 7-Carboxy-7-carbaguanine <=> 7-Cyano-7-carbaguanine. 2 ATP + Ammonia + 7-Carboxy-7-carbaguanine <=> 2 AMP + 2 Diphosphate + 7-Cyano-7-carbaguanine (R09978, EC 6.3.4.20). Catalysed by 7-cyano-7-deazaguanine synthase: queC (PU634_09230).
Step 8: 7-Cyano-7-carbaguanine <=> 7-Aminomethyl-7-carbaguanine. 7-Aminomethyl-7-carbaguanine + 2 NADP+ <=> 7-Cyano-7-carbaguanine + 2 NADPH + 2 H+ (R07605, EC 1.7.1.13). Catalysed by 7-cyano-7-deazaguanine reductase: queF (PU634_03460).

Reaction sequence 24:
Step 1: Phosphoenolpyruvate + D-Erythrose 4-phosphate <=> 2-Dehydro-3-deoxy-D-arabino-heptonate 7-phosphate. Phosphoenolpyruvate + D-Erythrose 4-phosphate + H2O <=> 2-Dehydro-3-deoxy-D-arabino-heptonate 7-phosphate + Orthophosphate (R01826, EC 2.5.1.54). Catalysed by 3-deoxy-7-phosphoheptulonate synthase: PU634_03310, PU634_05340, aroG (PU634_11475).
Step 2: 2-Dehydro-3-deoxy-D-arabino-heptonate 7-phosphate <=> 3-Dehydroquinate. 2-Dehydro-3-deoxy-D-arabino-heptonate 7-phosphate <=> 3-Dehydroquinate + Orthophosphate (R03083, EC 4.2.3.4). Catalysed by 3-dehydroquinate synthase: aroB (PU634_02020).
Step 3: 3-Dehydroquinate <=> 3-Dehydroshikimate. 3-Dehydroquinate <=> 3-Dehydroshikimate + H2O (R03084, EC 4.2.1.10). Catalysed by 3-dehydroquinate dehydratase II: aroQ (PU634_11845).
Step 4: 3-Dehydroshikimate <=> Shikimate. Shikimate + NADP+ <=> 3-Dehydroshikimate + NADPH + H+ (R02413, EC 1.1.1.25). Catalysed by shikimate dehydrogenase: aroE (PU634_00795).
Step 5: Shikimate <=> Shikimate 3-phosphate. ATP + Shikimate <=> ADP + Shikimate 3-phosphate (R02412, EC 2.7.1.71). Catalysed by shikimate kinase: aroK (PU634_02015).
Step 6: Shikimate 3-phosphate <=> 5-O-(1-Carboxyvinyl)-3-phosphoshikimate. Phosphoenolpyruvate + Shikimate 3-phosphate <=> Orthophosphate + 5-O-(1-Carboxyvinyl)-3-phosphoshikimate (R03460, EC 2.5.1.19). Catalysed by 3-phosphoshikimate 1-carboxyvinyltransferase: aroA (PU634_06195).
Step 7: 5-O-(1-Carboxyvinyl)-3-phosphoshikimate <=> Chorismate. 5-O-(1-Carboxyvinyl)-3-phosphoshikimate <=> Chorismate + Orthophosphate (R01714, EC 4.2.3.5). Catalysed by chorismate synthase: aroC (PU634_06670).

Reaction sequence 25:
Step 1: D-Erythrose 4-phosphate <=> 4-Phospho-D-erythronate. D-Erythrose 4-phosphate + NAD+ + H2O <=> 4-Phospho-D-erythronate + NADH + H+ (R01825, EC 1.2.1.72). Catalysed by D-erythrose 4-phosphate dehydrogenase: epd (PU634_10675).
Step 2: 4-Phospho-D-erythronate <=> 2-Oxo-3-hydroxy-4-phosphobutanoate. 4-Phospho-D-erythronate + NAD+ <=> 2-Oxo-3-hydroxy-4-phosphobutanoate + NADH + H+ (R04210, EC 1.1.1.290). Catalysed by erythronate-4-phosphate dehydrogenase: PU634_09025.
Step 3: 2-Oxo-3-hydroxy-4-phosphobutanoate <=> O-Phospho-4-hydroxy-L-threonine. O-Phospho-4-hydroxy-L-threonine + 2-Oxoglutarate <=> 2-Oxo-3-hydroxy-4-phosphobutanoate + L-Glutamate (R05085, EC 2.6.1.52). Catalysed by phosphoserine aminotransferase: serC (PU634_06185).
Step 4: O-Phospho-4-hydroxy-L-threonine <=> 2-Amino-3-oxo-4-phosphonooxybutyrate. O-Phospho-4-hydroxy-L-threonine + NAD+ <=> 2-Amino-3-oxo-4-phosphonooxybutyrate + NADH + H+ (R05681, EC 1.1.1.262). Catalysed by 4-hydroxythreonine-4-phosphate dehydrogenase: pdxA (PU634_12410).
Step 5: 2-Amino-3-oxo-4-phosphonooxybutyrate <=> 3-Amino-2-oxopropyl phosphate. 2-Amino-3-oxo-4-phosphonooxybutyrate <=> 3-Amino-2-oxopropyl phosphate + CO2 (R07406, EC 1.1.1.262). Catalysed by 4-hydroxythreonine-4-phosphate dehydrogenase: pdxA.
Step 6: 3-Amino-2-oxopropyl phosphate <=> Pyridoxine phosphate. 3-Amino-2-oxopropyl phosphate + 1-Deoxy-D-xylulose 5-phosphate <=> Pyridoxine phosphate + Orthophosphate + 2 H2O (R05838, EC 2.6.99.2). Catalysed by pyridoxine 5-phosphate synthase: pdxJ (PU634_13295).
Step 7: Pyridoxine phosphate <=> Pyridoxal phosphate. Pyridoxine phosphate + Oxygen <=> Hydrogen peroxide + Pyridoxal phosphate (R00278, EC 1.4.3.5). Catalysed by pyridoxamine 5'-phosphate oxidase: pdxH (PU634_09985), pdxH (PU634_12080).

Reaction sequence 26:
Step 1: Betaine <=> N,N-Dimethylglycine. Betaine + NADH + H+ + Oxygen <=> N,N-Dimethylglycine + NAD+ + Formaldehyde + H2O (R13016, EC 1.14.13.251). Catalysed by glycine betaine monooxygenase A: PU634_04485; glycine betaine monooxygenase B: PU634_04480.
Step 2: N,N-Dimethylglycine <=> Sarcosine. N,N-Dimethylglycine + 2 Oxidized ferredoxin + H2O <=> Sarcosine + Formaldehyde + 2 Reduced ferredoxin + 2 H+ (R13028, EC 1.5.7.3). Catalysed by N,N-dimethylglycine/sarcosine dehydrogenase: dgcA (PU634_04515); N,N-dimethylglycine/sarcosine dehydrogenase ferredoxin subunit: PU634_04520; N,N-dimethylglycine/sarcosine catabolism electron transfer flavoprotein subunit alpha: PU634_04525; N,N-dimethylglycine/sarcosine catabolism electron transfer flavoprotein subunit beta: PU634_04530.
Step 3: Sarcosine <=> Glycine. Sarcosine + H2O + Oxygen <=> Glycine + Formaldehyde + Hydrogen peroxide (R00610, EC 1.5.3.1). Catalysed by sarcosine oxidase, subunit alpha: PU634_04775; sarcosine oxidase, subunit beta: PU634_04765; sarcosine oxidase, subunit delta: PU634_04770; sarcosine oxidase, subunit gamma: soxG (PU634_04780). Alternatively: Sarcosine + Tetrahydrofolate + Oxygen <=> Glycine + 5,10-Methylenetetrahydrofolate + Hydrogen peroxide (R12967, EC 1.5.3.24). Catalysed by sarcosine oxidase, subunit alpha: PU634_04775; sarcosine oxidase, subunit beta: PU634_04765; sarcosine oxidase, subunit delta: PU634_04770; sarcosine oxidase, subunit gamma: soxG. Alternatively: Sarcosine + 2 Oxidized ferredoxin + H2O <=> Glycine + Formaldehyde + 2 Reduced ferredoxin + 2 H+ (R13029, EC 1.5.7.3). Catalysed by N,N-dimethylglycine/sarcosine dehydrogenase: dgcA; N,N-dimethylglycine/sarcosine dehydrogenase ferredoxin subunit: PU634_04520; N,N-dimethylglycine/sarcosine catabolism electron transfer flavoprotein subunit alpha: PU634_04525; N,N-dimethylglycine/sarcosine catabolism electron transfer flavoprotein subunit beta: PU634_04530.
Step 4: Glycine <=> L-Serine. 5,10-Methylenetetrahydrofolate + Glycine + H2O <=> Tetrahydrofolate + L-Serine (R00945, EC 2.1.2.1). Catalysed by glycine hydroxymethyltransferase: PU634_04760, PU634_11800.
Step 5: L-Serine <=> Pyruvate. L-Serine <=> Pyruvate + Ammonia (R00220, EC 4.3.1.17, 4.3.1.19). Catalysed by L-serine dehydratase: PU634_07920; threonine dehydratase: ilvA (PU634_16030).

Reaction sequence 27:
Step 1: D-Fructose 6-phosphate <=> D-Glucosamine 6-phosphate. L-Glutamine + D-Fructose 6-phosphate <=> L-Glutamate + D-Glucosamine 6-phosphate (R00768, EC 2.6.1.16). Catalysed by glutamine---fructose-6-phosphate transaminase (isomerizing): glmS (PU634_15910).
Step 2: D-Glucosamine 6-phosphate <=> alpha-D-Glucosamine 1-phosphate. alpha-D-Glucosamine 1-phosphate <=> D-Glucosamine 6-phosphate (R02060, EC 5.4.2.10). Catalysed by phosphoglucosamine mutase: glmM (PU634_10040).
Step 3: alpha-D-Glucosamine 1-phosphate <=> N-Acetyl-alpha-D-glucosamine 1-phosphate. Acetyl-CoA + alpha-D-Glucosamine 1-phosphate <=> CoA + N-Acetyl-alpha-D-glucosamine 1-phosphate (R05332, EC 2.3.1.157). Catalysed by bifunctional UDP-N-acetylglucosamine pyrophosphorylase / glucosamine-1-phosphate N-acetyltransferase: glmU (PU634_15900).
Step 4: N-Acetyl-alpha-D-glucosamine 1-phosphate <=> UDP-N-acetyl-alpha-D-glucosamine. UTP + N-Acetyl-alpha-D-glucosamine 1-phosphate <=> Diphosphate + UDP-N-acetyl-alpha-D-glucosamine (R00416, EC 2.7.7.23). Catalysed by bifunctional UDP-N-acetylglucosamine pyrophosphorylase / glucosamine-1-phosphate N-acetyltransferase: glmU.
Step 5: UDP-N-acetyl-alpha-D-glucosamine <=> UDP-N-acetyl-3-(1-carboxyvinyl)-D-glucosamine. Phosphoenolpyruvate + UDP-N-acetyl-alpha-D-glucosamine <=> UDP-N-acetyl-3-(1-carboxyvinyl)-D-glucosamine + Orthophosphate (R00660, EC 2.5.1.7). Catalysed by UDP-N-acetylglucosamine 1-carboxyvinyltransferase: murA (PU634_13770).
Step 6: UDP-N-acetyl-3-(1-carboxyvinyl)-D-glucosamine <=> UDP-N-acetylmuramate. UDP-N-acetylmuramate + NAD+ <=> UDP-N-acetyl-3-(1-carboxyvinyl)-D-glucosamine + NADH + H+ (R03191, EC 1.3.1.98). Catalysed by UDP-N-acetylmuramate dehydrogenase: murB (PU634_14380). Alternatively: UDP-N-acetylmuramate + NADP+ <=> UDP-N-acetyl-3-(1-carboxyvinyl)-D-glucosamine + NADPH + H+ (R03192, EC 1.3.1.98). Catalysed by UDP-N-acetylmuramate dehydrogenase: murB.

Reaction sequence 28:
Step 1: Chorismate <=> Anthranilate. Chorismate + Ammonia <=> Anthranilate + Pyruvate + H2O (R00985, EC 4.1.3.27). Catalysed by anthranilate synthase component I: PU634_09735; anthranilate synthase component II: PU634_09740. Alternatively: Chorismate + L-Glutamine <=> Anthranilate + Pyruvate + L-Glutamate (R00986, EC 4.1.3.27). Catalysed by anthranilate synthase component I: PU634_09735; anthranilate synthase component II: PU634_09740.
Step 2: Anthranilate <=> N-(5-Phospho-D-ribosyl)anthranilate. N-(5-Phospho-D-ribosyl)anthranilate + Diphosphate <=> Anthranilate + 5-Phospho-alpha-D-ribose 1-diphosphate (R01073, EC 2.4.2.18). Catalysed by anthranilate phosphoribosyltransferase: trpD (PU634_09745).
Step 3: N-(5-Phospho-D-ribosyl)anthranilate <=> 1-(2-Carboxyphenylamino)-1-deoxy-D-ribulose 5-phosphate (R03509, EC 5.3.1.24). Catalysed by indole-3-glycerol phosphate synthase / phosphoribosylanthranilate isomerase: trpCF (PU634_09750).
Step 4: 1-(2-Carboxyphenylamino)-1-deoxy-D-ribulose 5-phosphate <=> Indoleglycerol phosphate. 1-(2-Carboxyphenylamino)-1-deoxy-D-ribulose 5-phosphate <=> Indoleglycerol phosphate + CO2 + H2O (R03508, EC 4.1.1.48). Catalysed by indole-3-glycerol phosphate synthase / phosphoribosylanthranilate isomerase: trpCF.
Step 5: Indoleglycerol phosphate <=> L-Tryptophan. L-Serine + Indoleglycerol phosphate <=> L-Tryptophan + D-Glyceraldehyde 3-phosphate + H2O (R02722, EC 4.2.1.20). Catalysed by tryptophan synthase alpha chain: trpA (PU634_09760); tryptophan synthase beta chain: trpB (PU634_09755), trpB (PU634_16670).

Reaction sequence 29:
Step 1: L-Glutamine <=> Carbamoyl phosphate. 2 ATP + L-Glutamine + HCO3- + H2O <=> 2 ADP + Orthophosphate + L-Glutamate + Carbamoyl phosphate (R00575, EC 6.3.5.5). Catalysed by carbamoyl-phosphate synthase large subunit: carB (PU634_09425); carbamoyl-phosphate synthase small subunit: carA (PU634_09430).
Step 2: Carbamoyl phosphate <=> N-Carbamoyl-L-aspartate. Carbamoyl phosphate + L-Aspartate <=> Orthophosphate + N-Carbamoyl-L-aspartate (R01397, EC 2.1.3.2). Catalysed by aspartate carbamoyltransferase catalytic subunit: pyrB (PU634_12980); aspartate carbamoyltransferase regulatory subunit: pyrI (PU634_12985).
Step 3: N-Carbamoyl-L-aspartate <=> (S)-Dihydroorotate. (S)-Dihydroorotate + H2O <=> N-Carbamoyl-L-aspartate (R01993, EC 3.5.2.3). Catalysed by dihydroorotase: pyrC (PU634_00360).
Step 4: (S)-Dihydroorotate <=> Orotate. (S)-Dihydroorotate + Quinone <=> Orotate + Hydroquinone (R01868, EC 1.3.5.2). Catalysed by dihydroorotate dehydrogenase: pyrD (PU634_07120).
Step 5: Orotate + 5-Phospho-alpha-D-ribose 1-diphosphate <=> Orotidine 5'-phosphate. Orotidine 5'-phosphate + Diphosphate <=> Orotate + 5-Phospho-alpha-D-ribose 1-diphosphate (R01870, EC 2.4.2.10). Catalysed by orotate phosphoribosyltransferase: pyrE (PU634_16770).
Step 6: Orotidine 5'-phosphate <=> UMP. Orotidine 5'-phosphate <=> UMP + CO2 (R00965, EC 4.1.1.23). Catalysed by orotidine-5'-phosphate decarboxylase: pyrF (PU634_08915).

Reaction sequence 30:
Step 1: Acetyl-CoA + Oxaloacetate <=> Citrate. Reaction R00351 (PU634_08370, prpC), as in step 1 of reaction sequence 4.
Step 2: Citrate <=> cis-Aconitate. Reaction R01325 (acnA, acnB), as in step 2 of reaction sequence 4.
Step 3: cis-Aconitate <=> Isocitrate. Reaction R01900 (acnA, acnB), as in step 2 of reaction sequence 4.
Step 4: Isocitrate <=> Glyoxylate. Isocitrate <=> Succinate + Glyoxylate (R00479, EC 4.1.3.1). Catalysed by isocitrate/methylisocitrate lyase: PU634_11090.
Step 5: Acetyl-CoA + Glyoxylate <=> (S)-Malate. (S)-Malate + CoA <=> Acetyl-CoA + H2O + Glyoxylate (R00472, EC 2.3.3.9). Catalysed by malate synthase: PU634_10690.
Step 6: (S)-Malate <=> Oxaloacetate. Reaction R00342 (mdh), as in step 10 of reaction sequence 4.

Reaction sequence 31:
Step 1: UDP <=> dUDP. Reaction R02018 (nrdA, nrdB), as in step 7 of reaction sequence 18.
Step 2: dUDP <=> dUTP. Reaction R02331 (ndk), as in step 8 of reaction sequence 18.
Step 3: dUTP <=> dUMP. dUTP + H2O <=> dUMP + Diphosphate (R02100, EC 3.6.1.23). Catalysed by dUTP diphosphatase: dut (PU634_14905).
Step 4: dUMP <=> dTMP. dUMP + 5,10-Methylenetetrahydrofolate <=> Dihydrofolate + dTMP (R02101, EC 2.1.1.45). Catalysed by thymidylate synthase: thyA (PU634_13200).
Step 5: dTMP <=> dTDP. ATP + dTMP <=> ADP + dTDP (R02094, EC 2.7.4.9). Catalysed by dTMP kinase: tmk (PU634_07630).

Name of this pathway: Metabolic pathways - Oceanimonas pelagia
KEGG pathway ope01100
